# Fatty acid metabolism - Bombiscardovia nodaiensis
KEGG pathway bnk01212
Organism: Bombiscardovia nodaiensis (Prokaryotes > Bacteria > Actinomycetota > Bombiscardovia)
The steps and any description are KEGG's general ones. This genome's genes are matched to them by orthology.
Only part of this genome's gene assignments is listed here.
Class: Pathway map

Fatty acid biosynthesis, elongation (module M00083, complete in this genome)
1. Acetyl-[acyl-carrier protein] + Malonyl-[acyl-carrier protein] => Acetoacetyl-[acp]. Acetyl-[acyl-carrier protein] + Malonyl-[acyl-carrier protein] <=> Acetoacetyl-[acp] + CO2 + Acyl-carrier protein (R04355, EC 2.3.1.-). Catalysed by fatty acid synthase, bacteria type: fas (KIM372_02220).
2. Acetoacetyl-[acp] => (3R)-3-Hydroxybutanoyl-[acyl-carrier protein]. (3R)-3-Hydroxybutanoyl-[acyl-carrier protein] + NADP+ <=> Acetoacetyl-[acp] + NADPH + H+ (R04533, EC 2.3.1.-). Catalysed by fatty acid synthase, bacteria type: fas.
3. (3R)-3-Hydroxybutanoyl-[acyl-carrier protein] => But-2-enoyl-[acyl-carrier protein]. (3R)-3-Hydroxybutanoyl-[acyl-carrier protein] <=> But-2-enoyl-[acyl-carrier protein] + H2O (R04428, EC 2.3.1.-). Catalysed by fatty acid synthase, bacteria type: fas.
4. But-2-enoyl-[acyl-carrier protein] => Butyryl-[acp]. Butyryl-[acp] + NAD+ <=> But-2-enoyl-[acyl-carrier protein] + NADH + H+ (R04429, EC 2.3.1.-). Catalysed by fatty acid synthase, bacteria type: fas.
5. Butyryl-[acp] + Malonyl-[acyl-carrier protein] => 3-Oxohexanoyl-[acp]. Butyryl-[acp] + Malonyl-[acyl-carrier protein] <=> 3-Oxohexanoyl-[acp] + CO2 + Acyl-carrier protein (R04952, EC 2.3.1.-). Catalysed by fatty acid synthase, bacteria type: fas.
6. 3-Oxohexanoyl-[acp] => (3R)-3-Hydroxyhexanoyl-[acyl-carrier protein]. (3R)-3-Hydroxyhexanoyl-[acyl-carrier protein] + NADP+ <=> 3-Oxohexanoyl-[acp] + NADPH + H+ (R04953, EC 2.3.1.-). Catalysed by fatty acid synthase, bacteria type: fas.
7. (3R)-3-Hydroxyhexanoyl-[acyl-carrier protein] => trans-Hex-2-enoyl-[acp]. (3R)-3-Hydroxyhexanoyl-[acyl-carrier protein] <=> trans-Hex-2-enoyl-[acp] + H2O (R04954, EC 2.3.1.-). Catalysed by fatty acid synthase, bacteria type: fas.
8. trans-Hex-2-enoyl-[acp] => Hexanoyl-[acp]. Hexanoyl-[acp] + NAD+ <=> trans-Hex-2-enoyl-[acp] + NADH + H+ (R04955, EC 2.3.1.-). Catalysed by fatty acid synthase, bacteria type: fas.
9. Hexanoyl-[acp] + Malonyl-[acyl-carrier protein] => 3-Oxooctanoyl-[acp]. Hexanoyl-[acp] + Malonyl-[acyl-carrier protein] <=> 3-Oxooctanoyl-[acp] + CO2 + Acyl-carrier protein (R04957, EC 2.3.1.-). Catalysed by fatty acid synthase, bacteria type: fas.
10. 3-Oxooctanoyl-[acp] => (3R)-3-Hydroxyoctanoyl-[acyl-carrier protein]. (3R)-3-Hydroxyoctanoyl-[acyl-carrier protein] + NADP+ <=> 3-Oxooctanoyl-[acp] + NADPH + H+ (R04536, EC 2.3.1.-). Catalysed by fatty acid synthase, bacteria type: fas.
11. (3R)-3-Hydroxyoctanoyl-[acyl-carrier protein] => trans-Oct-2-enoyl-[acp]. (3R)-3-Hydroxyoctanoyl-[acyl-carrier protein] <=> trans-Oct-2-enoyl-[acp] + H2O (R04537, EC 2.3.1.-). Catalysed by fatty acid synthase, bacteria type: fas.
12. trans-Oct-2-enoyl-[acp] => Octanoyl-[acp]. Octanoyl-[acp] + NAD+ <=> trans-Oct-2-enoyl-[acp] + NADH + H+ (R04958, EC 2.3.1.-). Catalysed by fatty acid synthase, bacteria type: fas.
13. Octanoyl-[acp] + Malonyl-[acyl-carrier protein] => 3-Oxodecanoyl-[acp]. Octanoyl-[acp] + Malonyl-[acyl-carrier protein] <=> 3-Oxodecanoyl-[acp] + CO2 + Acyl-carrier protein (R04960, EC 2.3.1.-). Catalysed by fatty acid synthase, bacteria type: fas.
14. 3-Oxodecanoyl-[acp] => (3R)-3-Hydroxydecanoyl-[acyl-carrier protein]. (3R)-3-Hydroxydecanoyl-[acyl-carrier protein] + NADP+ <=> 3-Oxodecanoyl-[acp] + NADPH (R04534, EC 2.3.1.-). Catalysed by fatty acid synthase, bacteria type: fas.
15. (3R)-3-Hydroxydecanoyl-[acyl-carrier protein] => trans-Dec-2-enoyl-[acp]. (3R)-3-Hydroxydecanoyl-[acyl-carrier protein] <=> trans-Dec-2-enoyl-[acp] + H2O (R04535, EC 2.3.1.-). Catalysed by fatty acid synthase, bacteria type: fas.
16. trans-Dec-2-enoyl-[acp] => Decanoyl-[acp]. Decanoyl-[acp] + NAD+ <=> trans-Dec-2-enoyl-[acp] + NADH + H+ (R04961, EC 2.3.1.-). Catalysed by fatty acid synthase, bacteria type: fas.
17. Decanoyl-[acp] + Malonyl-[acyl-carrier protein] => 3-Oxododecanoyl-[acp]. Decanoyl-[acp] + Malonyl-[acyl-carrier protein] <=> 3-Oxododecanoyl-[acp] + CO2 + Acyl-carrier protein (R04963, EC 2.3.1.-). Catalysed by fatty acid synthase, bacteria type: fas.
18. 3-Oxododecanoyl-[acp] => (3R)-3-Hydroxydodecanoyl-[acyl-carrier protein]. (3R)-3-Hydroxydodecanoyl-[acyl-carrier protein] + NADP+ <=> 3-Oxododecanoyl-[acp] + NADPH + H+ (R04964, EC 2.3.1.-). Catalysed by fatty acid synthase, bacteria type: fas.
19. (3R)-3-Hydroxydodecanoyl-[acyl-carrier protein] => trans-Dodec-2-enoyl-[acp]. (3R)-3-Hydroxydodecanoyl-[acyl-carrier protein] <=> trans-Dodec-2-enoyl-[acp] + H2O (R04965, EC 2.3.1.-). Catalysed by fatty acid synthase, bacteria type: fas.
20. trans-Dodec-2-enoyl-[acp] => Dodecanoyl-[acyl-carrier protein]. Dodecanoyl-[acyl-carrier protein] + NAD+ <=> trans-Dodec-2-enoyl-[acp] + NADH + H+ (R04724, EC 2.3.1.-). Catalysed by fatty acid synthase, bacteria type: fas.
21. Dodecanoyl-[acyl-carrier protein] + Malonyl-[acyl-carrier protein] => 3-Oxotetradecanoyl-[acp]. Dodecanoyl-[acyl-carrier protein] + Malonyl-[acyl-carrier protein] <=> 3-Oxotetradecanoyl-[acp] + CO2 + Acyl-carrier protein (R04726, EC 2.3.1.-). Catalysed by fatty acid synthase, bacteria type: fas.
22. 3-Oxotetradecanoyl-[acp] => (3R)-3-Hydroxytetradecanoyl-[acyl-carrier protein]. (3R)-3-Hydroxytetradecanoyl-[acyl-carrier protein] + NADP+ <=> 3-Oxotetradecanoyl-[acp] + NADPH + H+ (R04566, EC 2.3.1.-). Catalysed by fatty acid synthase, bacteria type: fas.
23. (3R)-3-Hydroxytetradecanoyl-[acyl-carrier protein] => trans-Tetradec-2-enoyl-[acp]. (3R)-3-Hydroxytetradecanoyl-[acyl-carrier protein] <=> trans-Tetradec-2-enoyl-[acp] + H2O (R04568, EC 2.3.1.-). Catalysed by fatty acid synthase, bacteria type: fas.
24. trans-Tetradec-2-enoyl-[acp] => Tetradecanoyl-[acp]. Tetradecanoyl-[acp] + NAD+ <=> trans-Tetradec-2-enoyl-[acp] + NADH + H+ (R04966, EC 2.3.1.-). Catalysed by fatty acid synthase, bacteria type: fas.
25. Tetradecanoyl-[acp] + Malonyl-[acyl-carrier protein] => 3-Oxohexadecanoyl-[acp]. Tetradecanoyl-[acp] + Malonyl-[acyl-carrier protein] <=> 3-Oxohexadecanoyl-[acp] + CO2 + Acyl-carrier protein (R04968, EC 2.3.1.-). Catalysed by fatty acid synthase, bacteria type: fas.
26. 3-Oxohexadecanoyl-[acp] => (3R)-3-Hydroxypalmitoyl-[acyl-carrier protein]. (3R)-3-Hydroxypalmitoyl-[acyl-carrier protein] + NADP+ <=> 3-Oxohexadecanoyl-[acp] + NADPH + H+ (R04543, EC 2.3.1.-). Catalysed by fatty acid synthase, bacteria type: fas.
27. (3R)-3-Hydroxypalmitoyl-[acyl-carrier protein] => trans-Hexadec-2-enoyl-[acp]. (3R)-3-Hydroxypalmitoyl-[acyl-carrier protein] <=> trans-Hexadec-2-enoyl-[acp] + H2O (R04544, EC 2.3.1.-). Catalysed by fatty acid synthase, bacteria type: fas.
28. trans-Hexadec-2-enoyl-[acp] => Hexadecanoyl-[acp]. Hexadecanoyl-[acp] + NAD+ <=> trans-Hexadec-2-enoyl-[acp] + NADH + H+ (R04969, EC 2.3.1.-). Catalysed by fatty acid synthase, bacteria type: fas.

Fatty acid biosynthesis, initiation (module M00082, partly present)
1. Acetyl-CoA => Malonyl-CoA. ATP + Acetyl-CoA + HCO3- <=> ADP + Orthophosphate + Malonyl-CoA (R00742, EC 6.4.1.2). Catalysed by acetyl-CoA/propionyl-CoA/long-chain acyl-CoA carboxylase, biotin carboxylase, biotin carboxyl carrier protein: accC (KIM372_02200).
2. Malonyl-CoA => Malonyl-[acyl-carrier protein]. Malonyl-CoA + Acyl-carrier protein <=> CoA + Malonyl-[acyl-carrier protein] (R01626, EC 2.3.1.-). Catalysed by fatty acid synthase, bacteria type: fas.
3. From the substrate of step 1: Acetyl-CoA => Acetyl-[acyl-carrier protein]. Acetyl-CoA + Acyl-carrier protein <=> CoA + Acetyl-[acyl-carrier protein] (R01624, EC 2.3.1.-). Catalysed by fatty acid synthase, bacteria type: fas.
4. Acetyl-[acyl-carrier protein] + Malonyl-[acyl-carrier protein] => Acetoacetyl-[acp]. Reaction R04355 (fas), as in step 1 of module M00083.

Further reactions
  Hexadecanoic acid => Palmitoyl-CoA. ATP + Hexadecanoic acid + CoA <=> AMP + Palmitoyl-CoA + Diphosphate (R01280, EC 6.2.1.3). Catalysed by long-chain-fatty-acid---CoA ligase: fadD2 (KIM372_08780), fadD3 (KIM372_09070).
  Hexadecanoyl-[acp] => 3-Oxostearoyl-[acp]. Hexadecanoyl-[acp] + Malonyl-[acyl-carrier protein] <=> 3-Oxostearoyl-[acp] + Acyl-carrier protein + CO2 (R07762, EC 2.3.1.-). Catalysed by fatty acid synthase, bacteria type: fas.
  3-Oxostearoyl-[acp] => (3R)-3-Hydroxyoctadecanoyl-[acyl-carrier protein]. 3-Oxostearoyl-[acp] + NADPH + H+ <=> (3R)-3-Hydroxyoctadecanoyl-[acyl-carrier protein] + NADP+ (R07763, EC 2.3.1.-). Catalysed by fatty acid synthase, bacteria type: fas.
  (3R)-3-Hydroxyoctadecanoyl-[acyl-carrier protein] => (2E)-Octadecenoyl-[acp]. (3R)-3-Hydroxyoctadecanoyl-[acyl-carrier protein] <=> (2E)-Octadecenoyl-[acp] + H2O (R07764, EC 2.3.1.-). Catalysed by fatty acid synthase, bacteria type: fas.
  (2E)-Octadecenoyl-[acp] => Octadecanoyl-[acyl-carrier protein]. (2E)-Octadecenoyl-[acp] + NADH + H+ <=> Octadecanoyl-[acyl-carrier protein] + NAD+ (R07765, EC 2.3.1.-). Catalysed by fatty acid synthase, bacteria type: fas.
  Hexadecanoyl-[acp] => Palmitoyl-CoA. Hexadecanoyl-[acp] + CoA <=> Palmitoyl-CoA + Acyl-carrier protein (R10700, EC 2.3.1.-). Catalysed by fatty acid synthase, bacteria type: fas.

Modules complete in this genome
  beta-Oxidation, acyl-CoA synthesis (M00086)
  Fatty acid biosynthesis, elongation (M00083)
